Vitamin A metabolism in Escherichia coli KTE97
Subsystem of AGORA2 Escherichia coli KTE97, a genome-scale metabolic model of Escherichia coli KTE97, version 2.01. It holds 4 reactions and 14 genes.

1. Retinol Dehydrogenase (All-Trans) (RDH1), EC 1.1.1.1, 1.1.1.105
   NAD+ + All-trans-Retinol <=> H+ + NADH + All-trans-Retinal  (cytosol)
   Genes: WI1_RS16815 or WP_001528388.1 or WI1_RS03670 or WI1_RS19550 or WP_000234746.1 or WI1_RS05255 or WI1_RS01365 or WI1_RS15900 or WI1_RS21165 or WP_000737369.1

2. Retinol Isomerase (11-Cis) (RETI1), EC 5.2.1.7
   All-trans-Retinol <=> 11-cis-retinol  (cytosol)
   Genes: WP_001216325.1

3. Long-Chain-Alcohol O-Fatty-Acyltransferase (HMR_6671), EC 2.3.1.75, 2.3.1.76, 2.3.1.135
   Palmitoyl-CoA (n-C16:0CoA) + 11-cis-retinol <=> 11-Cis-Retinyl-Palmitate + CoA  (cytosol)
   Genes: WP_000086709.1 or WP_000584522.1 or WI1_RS11545

4. Acyl-CoA:retinol O-acyltransferase (RTNLAT)
   Acyl coenzyme A + All-trans-Retinol <=> Retinyl Ester + CoA + H+  (cytosol)
   Genes: WP_000584522.1 or WI1_RS11545 or WP_000086709.1